Peptide metabolism in Bacillus cereus AH1273
Subsystem of AGORA2 Bacillus cereus AH1273, a genome-scale metabolic model of Bacillus cereus AH1273, version 2.01. It holds 18 reactions and 7 genes.

- L-alanyl-L-aspartate + H2O <=> L-alanine + L-aspartate in the cytosol. Hydrolysis of L-alanyl-L-aspartate (EC 3.4.11.23), encoded by (BCERE0030_RS25170 or BCERE0030_RS00680 or BCERE0030_RS07590) or BCERE0030_RS23145 or (BCERE0030_RS19475 or BCERE0030_RS17870) or BCERE0030_RS11795.
- L-alanyl-L-glutamine + H2O <=> L-alanine + L-glutamine in the cytosol. Hydrolysis of L-alanyl-L-glutamine (EC 3.4.11.23), encoded by (BCERE0030_RS00680 or BCERE0030_RS25170 or BCERE0030_RS07590) or BCERE0030_RS23145 or (BCERE0030_RS19475 or BCERE0030_RS17870) or BCERE0030_RS11795.
- L-alanyl-L-glutamate + H2O <=> L-alanine + L-glutamate in the cytosol. Hydrolysis of L-alanyl-L-glutamate (EC 3.4.11.23), encoded by (BCERE0030_RS25170 or BCERE0030_RS00680 or BCERE0030_RS07590) or BCERE0030_RS23145 or (BCERE0030_RS17870 or BCERE0030_RS19475) or BCERE0030_RS11795.
- L-alanylglycine + H2O <=> L-alanine + Glycine in the cytosol. Hydrolysis of L-alanylglycine (EC 3.4.11.23), encoded by (BCERE0030_RS00680 or BCERE0030_RS25170 or BCERE0030_RS07590) or BCERE0030_RS23145 or (BCERE0030_RS19475 or BCERE0030_RS17870) or BCERE0030_RS11795.
- L-alanyl-L-histidine + H2O <=> L-alanine + L-histidine in the cytosol. Hydrolysis of L-alanyl-L-histidine (EC 3.4.11.23), encoded by (BCERE0030_RS25170 or BCERE0030_RS00680 or BCERE0030_RS07590) or BCERE0030_RS23145 or (BCERE0030_RS19475 or BCERE0030_RS17870) or BCERE0030_RS11795.
- L-alanyl-L-leucine + H2O <=> L-alanine + L-leucine in the cytosol. Hydrolysis of L-alanyl-L-leucine (EC 3.4.11.23), encoded by (BCERE0030_RS07590 or BCERE0030_RS25170 or BCERE0030_RS00680) or BCERE0030_RS23145 or (BCERE0030_RS17870 or BCERE0030_RS19475) or BCERE0030_RS11795.
- L-alanyl-L-threonine + H2O <=> L-alanine + L-threonine in the cytosol. Hydrolysis of L-alanyl-L-threonine (EC 3.4.11.23), encoded by (BCERE0030_RS25170 or BCERE0030_RS00680 or BCERE0030_RS07590) or BCERE0030_RS23145 or (BCERE0030_RS19475 or BCERE0030_RS17870) or BCERE0030_RS11795.
- H2O + L-methionyl-L-alanine <=> L-alanine + L-methionine in the cytosol. Hydrolysis of L-methionyl-L-alanine (EC 3.4.11.23), encoded by (BCERE0030_RS07590 or BCERE0030_RS25170 or BCERE0030_RS00680) or BCERE0030_RS23145 or (BCERE0030_RS17870 or BCERE0030_RS19475) or BCERE0030_RS11795.
- Glycyl-L-methionine + H2O <=> Glycine + L-methionine in the cytosol. Hydrolysis of Glycyl-L-methionine (EC 3.4.11.23), encoded by (BCERE0030_RS00680 or BCERE0030_RS25170 or BCERE0030_RS07590) or BCERE0030_RS23145 or (BCERE0030_RS17870 or BCERE0030_RS19475) or BCERE0030_RS11795.
- Glycyl-L-asparagine + H2O <=> L-asparagine + Glycine in the cytosol. Hydrolysis of Glycyl-L-asparagine (EC 3.4.11.23), encoded by (BCERE0030_RS25170 or BCERE0030_RS00680 or BCERE0030_RS07590) or BCERE0030_RS23145 or (BCERE0030_RS17870 or BCERE0030_RS19475) or BCERE0030_RS11795.
- Glycyl-L-aspartate + H2O <=> L-aspartate + Glycine in the cytosol. Hydrolysis of Glycyl-L-aspartate (EC 3.4.11.23), encoded by (BCERE0030_RS25170 or BCERE0030_RS00680 or BCERE0030_RS07590) or BCERE0030_RS23145 or (BCERE0030_RS19475 or BCERE0030_RS17870) or BCERE0030_RS11795.
- Glycyl-L-glutamine + H2O <=> L-glutamine + Glycine in the cytosol. Hydrolysis of Glycyl-L-glutamine (EC 3.4.11.23), encoded by (BCERE0030_RS00680 or BCERE0030_RS25170 or BCERE0030_RS07590) or BCERE0030_RS23145 or (BCERE0030_RS17870 or BCERE0030_RS19475) or BCERE0030_RS11795.
- Glycyl-L-glutamate + H2O <=> L-glutamate + Glycine in the cytosol. Hydrolysis of Glycyl-L-glutamate (EC 3.4.11.23), encoded by (BCERE0030_RS25170 or BCERE0030_RS00680 or BCERE0030_RS07590) or BCERE0030_RS23145 or (BCERE0030_RS17870 or BCERE0030_RS19475) or BCERE0030_RS11795.
- Glycylleucine + H2O <=> Glycine + L-leucine in the cytosol. Hydrolysis of Glycylleucine (EC 3.4.11.2), encoded by (BCERE0030_RS07590 or BCERE0030_RS25170 or BCERE0030_RS00680) or BCERE0030_RS23145 or (BCERE0030_RS17870 or BCERE0030_RS19475) or BCERE0030_RS11795.
- Glycylphenylalanine + H2O <=> Glycine + L-phenylalanine in the cytosol. Hydrolysis of Glycylphenylalanine (EC 3.4.11.2), encoded by (BCERE0030_RS07590 or BCERE0030_RS00680 or BCERE0030_RS25170) or BCERE0030_RS23145 or (BCERE0030_RS19475 or BCERE0030_RS17870) or BCERE0030_RS11795.
- Glycylproline + H2O <=> Glycine + L-proline in the cytosol. Hydrolysis of Prolylglycine (EC 3.4.13.18), encoded by (BCERE0030_RS07590 or BCERE0030_RS00680 or BCERE0030_RS25170) or BCERE0030_RS23145 or (BCERE0030_RS17870 or BCERE0030_RS19475) or BCERE0030_RS11795.
- Glycyl-L-tyrosine + H2O <=> Glycine + L-tyrosine in the cytosol. Hydrolysis of Glycyl-L-tyrosine (EC 3.4.11.23), encoded by (BCERE0030_RS25170 or BCERE0030_RS00680 or BCERE0030_RS07590) or BCERE0030_RS23145 or (BCERE0030_RS19475 or BCERE0030_RS17870) or BCERE0030_RS11795.
- Gly-Cys + H2O => L-cysteine + Glycine in the cytosol. Gly-Cys aminopeptidase, encoded by (BCERE0030_RS07590 or BCERE0030_RS00680 or BCERE0030_RS25170) or BCERE0030_RS23145 or (BCERE0030_RS19475 or BCERE0030_RS17870) or BCERE0030_RS11795.

Genes: BCERE0030_RS25170, BCERE0030_RS00680, BCERE0030_RS07590, BCERE0030_RS23145, BCERE0030_RS19475, BCERE0030_RS17870, BCERE0030_RS11795